metacyc_16_0_correct_with_REVERSE (sthiele/pyasp), a genome-scale metabolic model of an organism or community that the file does not name: subsystems with one or two reactions (part 4 of 8)
The model file names no subsystems; reactions are grouped by the subsystem or pathway that their identifiers have in BiGG, VMH, KEGG or MetaCyc, so a group may be only a fragment of its pathway.

D-cycloserine biosynthesis
1. 2-oxoglutarate/L-arginine monooxygenase/decarboxylase (succinate-forming) (RXN-12537)
   2-oxoglutarate: C5H4O5 + L-arginine: C6H15N4O2 + oxygen: O2 => succinate: C4H4O4 + CO2: CO2 + Nomega-hydroxy-L-arginine: C6H15N4O3  (CCO-CYTOSOL)

4-toluenesulfonate degradation II
1. rxn03606 (TSDOSALCAL-RXN)
   4-toluenesulfonate: C7H7O3S + NADH: C21H27N7O14P2 + oxygen: O2 => sulfite: O3S + 4-methylcatechol: C7H8O2 + NAD+: C21H26N7O14P2  (CCO-CYTOSOL)

benzene degradation
1. benzene,NADH:oxygene 1,2-oxidoreductase (BENZENE-12-DIOXYGENASE-RXN)
   H+: H + oxygen: O2 + NADH: C21H27N7O14P2 + benzene: C6H6 => NAD+: C21H26N7O14P2 + cis-1,2-dihydrobenzene-1,2-diol: C6H8O2  (CCO-CYTOSOL)

benzoate degradation I (aerobic)
1. benzoate 1,2-dioxygenase (BENZOATE-12-DIOXYGENASE-RXN)
   benzoate: C7H5O2 + NADH: C21H27N7O14P2 + H+: H + oxygen: O2 => 1,2-cis-dihydroxybenzoate: C7H7O4 + NAD+: C21H26N7O14P2  (CCO-CYTOSOL)

benzenesulfonate degradation
1. BSDOSALCAL-RXN
   benzenesulfonate: C6H5O3S + NADH: C21H27N7O14P2 + oxygen: O2 => sulfite: O3S + NAD+: C21H26N7O14P2 + catechol: C6H6O2  (CCO-CYTOSOL)

phthalate degradation (aerobic)
1. R09227 (RXN-11679)
   H+: H + phthalate: C8H4O4 + oxygen: O2 + NADH: C21H27N7O14P2 => phthalate 3,4-cis-dihydrodiol: C8H6O6 + NAD+: C21H26N7O14P2  (CCO-CYTOSOL)
2. R09228 (RXN5F9-56)
   phthalate 3,4-cis-dihydrodiol: C8H6O6 + NAD+: C21H26N7O14P2 => 3,4-dihydroxyphthalate: C8H4O6 + NADH: C21H27N7O14P2 + H+: H  (CCO-CYTOSOL)

perillyl aldehyde biosynthesis
1. (-)-Limonene,NADPH:oxygen oxidoreductase (7-hydroxylating) (--LIMONENE-7-MONOOXYGENASE-RXN)
   (-)-(4S)-limonene: C10H16 + oxygen: O2 + NADPH: C21H26N7O17P3 + H+: H => (-)-perillyl alcohol: C10H16O + NADP+: C21H25N7O17P3 + H2O: H2O  (CCO-CYTOSOL)

superpathway of tetracycline and oxytetracycline biosynthesis
1. anhydrotetracycline,NADPH:oxygen oxidoreductase (6-hydroxylating) (ANHYDROTETRACYCLINE-MONOOXYGENASE-RXN)
   H+: H + oxygen: O2 + NADPH: C21H26N7O17P3 + anhydrotetracycline: C22H22N2O7 <=> H2O: H2O + NADP+: C21H25N7O17P3 + 12-dehydrotetracycline: C22H22N2O8  (CCO-CYTOSOL)

anthranilate degradation II (aerobic)
1. anthranilyl-CoA,NADH:oxygen oxidoreductase (de-aromatizing) (ANTHRANILOYL-COA-MONOOXYGENASE-RXN)
   2-aminobenzoyl-CoA: C28H37N8O17P3S + oxygen: O2 + 2 NAD(P)H: + 2 H+: H => 2-amino-5-oxocyclohex-1-enecarboxyl-CoA: C28H39N8O18P3S + H2O: H2O + 2 NAD(P)+:  (CCO-CYTOSOL)

methane oxidation to methanol I
1. Methane,NADH:oxygen oxidoreductase (hydroxylating) (METHANE-MONOOXYGENASE-RXN)
   methane: CH4 + NAD(P)H: + oxygen: O2 + H+: H => methanol: CH4O + NAD(P)+: + H2O: H2O  (CCO-CYTOSOL)

nitric oxide biosynthesis II (mammals)
1. L-Arginine,NADPH:oxygen oxidoreductase (nitric-oxide-forming) (NITRIC-OXIDE-SYNTHASE-RXN)
   oxygen: O2 + NADPH: C21H26N7O17P3 + L-arginine: C6H15N4O2 => L-citrulline: C6H13N3O3 + NADP+: C21H25N7O17P3 + nitric oxide: NO  (CCO-CYTOSOL)

toluene degradation I (aerobic) (via o-cresol)
1. toluene-2-monooxygenase (TOLUENE-2-MONOOXYGENASE-RXN)
   H+: H + toluene: C7H8 + oxygen: O2 + NADH: C21H27N7O14P2 => 2-methylphenol: C7H8O + H2O: H2O + NAD+: C21H26N7O14P2  (CCO-CYTOSOL)
2. methylphenol monooxygenase (O-CRESOL-METHYLCATECHOL-RXN)
   H+: H + 2-methylphenol: C7H8O + NADH: C21H27N7O14P2 + oxygen: O2 => 3-methylcatechol: C7H8O2 + NAD+: C21H26N7O14P2 + H2O: H2O  (CCO-CYTOSOL)

pentachlorophenol degradation
1. Pentachlorophenol,NADPH:oxygen oxidoreductase (hydroxylating, (PCP4MONO-RXN)
   pentachlorophenol: C6OCl5 + oxygen: O2 + 2 NADPH: C21H26N7O17P3 <=> tetrachlorohydroquinone: C6O2Cl4 + chloride: Cl + 2 NADP+: C21H25N7O17P3 + H2O: H2O  (CCO-CYTOSOL)

phenol degradation I (aerobic)
1. phenol,NADPH:oxogen oxidoreductase (2-hydroxylating) (PHENOL-2-MONOOXYGENASE-RXN)
   H+: H + oxygen: O2 + NADPH: C21H26N7O17P3 + phenol: C6H6O => H2O: H2O + NADP+: C21H25N7O17P3 + catechol: C6H6O2  (CCO-CYTOSOL)

ricinoleate biosynthesis
1. 1-acyl-2-oleoyl-sn-glycero-3-phosphocholine,NADH:oxygen oxidoreductase (12-hydroxylating) (PHOSPHATIDYLCHOLINE-12-MONOOXYGENASE-RXN)
   a 1-acyl-2-oleoyl-sn-glycero-3-phosphocholine: + oxygen: O2 + NADH: C21H27N7O14P2 + H+: H => a 1-acyl-2-[(S)-12-hydroxyoleoyl]-sn-glycero-3-phosphocholine: + H2O: H2O + NAD+: C21H26N7O14P2  (CCO-CYTOSOL)

geodin biosynthesis
1. questin,NADPH:oxygen oxidoreductase (hydroxylating, (QUESTIN-MONOOXYGENASE-RXN)
   H+: H + questin: C16H11O5 + oxygen: O2 + NADPH: C21H26N7O17P3 <=> demethylsulochrin: C16H13O7 + NADP+: C21H25N7O17P3  (CCO-CYTOSOL)

gamma-resorcylate degradation I
1. R307-RXN
   H+: H + resorcinol: C6H6O2 + NADH: C21H27N7O14P2 + oxygen: O2 => 1,2,4-benzenetriol: C6H6O3 + NAD+: C21H26N7O14P2 + H2O: H2O  (CCO-CYTOSOL)

Cutin, suberine and wax biosynthesis
1. Hexadecanoic acid:fatty acid omega-hydroxylase (RXN-1061)
   H+: H + palmitate: C16H31O2 + NADPH: C21H26N7O17P3 + oxygen: O2 => 16-hydroxypalmitate: C16H31O3 + NADP+: C21H25N7O17P3 + H2O: H2O  (CCO-CYTOSOL)

plaunotol biosynthesis
1. GGOH-18-hydroxylase (RXN-10626)
   geranylgeraniol: C20H34O + NADPH: C21H26N7O17P3 + H+: H + oxygen: O2 => plaunotol: C20H34O2 + NADP+: C21H25N7O17P3 + H2O: H2O  (CCO-CYTOSOL)
2. geranyl-diphosphate diphosphohydrolase (RXN-10627)
   all-trans-geranyl-geranyl diphosphate: C20H33O7P2 + H2O: H2O => geranylgeraniol: C20H34O + diphosphate: HO7P2  (CCO-CYTOSOL)

stigma estolide biosynthesis
1. RXN-1063
   oleate: C18H33O2 + 2 NADPH: C21H26N7O17P3 + oxygen: O2 => 18-hydroxyoleate: C18H33O3 + 2 NADP+: C21H25N7O17P3 + H2O: H2O  (CCO-CYTOSOL)

(4S)-carvone biosynthesis
1. (R)-limonene,NADPH: oxygen oxidoreductase (6-hydroxylating) (RXN-10746)
   (+)-(4R)-limonene: C10H16 + NADPH: C21H26N7O17P3 + H+: H + oxygen: O2 <=> (+)-trans-carveol: C10H16O + NADP+: C21H25N7O17P3 + H2O: H2O  (CCO-CYTOSOL)

vanillin and vanillate degradation II
1. vanillate:oxygen oxidoreductase (demethylating) (RXN-10891)
   vanillate: C8H7O4 + oxygen: O2 + NADH: C21H27N7O14P2 + H+: H <=> protocatechuate: C7H5O4 + formaldehyde: CH2O + NAD+: C21H26N7O14P2 + H2O: H2O  (CCO-CYTOSOL)

urate conversion to allantoin II
1. FAD-dependent urate hydroxylase (RXN-11186)
   urate: C5H4N4O3 + NADH: C21H27N7O14P2 + H+: H + oxygen: O2 <=> 5-hydroxyisourate: C5H4N4O4 + NAD+: C21H26N7O14P2 + H2O: H2O  (CCO-CYTOSOL)

vernolate biosynthesis II
1. RXN-11671
   H+: H + 1-16:0-2-18:2-phosphatidylcholine: C42H80NO8P + NADPH: C21H26N7O17P3 + oxygen: O2 => 1-palmitoyl-2-vernoloyl-phosphatidylcholine: C42H80NO9P + NADP+: C21H25N7O17P3 + H2O: H2O  (CCO-CYTOSOL)

pyocyanin biosynthesis
1. 5-methyl-phenazine-1-carboxylate N-methyltransferase (RXN-11897)
   phenazine-1-carboxylate: C13H7N2O2 + S-adenosyl-L-methionine: C15H23N6O5S => 5-methyl-phenazine-1-carboxylate: C14H10N2O2 + S-adenosyl-L-homocysteine: C14H20N6O5S  (CCO-CYTOSOL)
2. pyocyanin hydroxylase (RXN-11898)
   5-methyl-phenazine-1-carboxylate: C14H10N2O2 + NADH: C21H27N7O14P2 + oxygen: O2 + 2 H+: H => pyocyanin: C13H11N2O + NAD+: C21H26N7O14P2 + CO2: CO2 + H2O: H2O  (CCO-CYTOSOL)

jasmonoyl-L-isoleucine inactivation
1. RXN-12421
   (+)-7-iso-jasmonoyl-L-isoleucine: C18H28NO4 + NADPH: C21H26N7O17P3 + oxygen: O2 + H+: H <=> (3R, 7S)-12-hydroxy-jasmonoyl-L-isoleucine: C18H28NO5 + NADP+: C21H25N7O17P3 + H2O: H2O  (CCO-CYTOSOL)
2. RXN-10451
   a 12-hydroxyjasmonate: C12H17O4 + phosphoadenosine-5+-phosphosulfate: C10H11N5O13P2S => adenosine 3+,5+-bisphosphate: C10H11N5O10P2 + a 12-hydroxyjasmonate sulfate: C12H16O6S  (CCO-CYTOSOL)

diphyllin biosynthesis
1. RXN-12441
   justicidin B: C21H16O6 + NADPH: C21H26N7O17P3 + oxygen: O2 + H+: H => diphyllin: C21H16O7 + NADP+: C21H25N7O17P3 + H2O: H2O  (CCO-CYTOSOL)

phytocassanes biosynthesis, shared reactions
1. ent-cassa-12,15-diene 11-hydroxylase (RXN-12884)
   ent-cassa-12,15-diene: C20H32 + oxygen: O2 + NADPH: C21H26N7O17P3 + H+: H <=> ent-11beta-hydroxycassa-12,15-diene: C20H32O + H2O: H2O + NADP+: C21H25N7O17P3  (CCO-CYTOSOL)

2alpha,7beta-dihydroxylation of taxusin
1. taxoid 7beta-hydroxylase (RXN-12885)
   taxusin: C28H40O8 + oxygen: O2 + NADPH: C21H26N7O17P3 + H+: H <=> 7beta-hydroxytaxusin: C28H40O9 + NADP+: C21H25N7O17P3 + H2O: H2O  (CCO-CYTOSOL)

Primary bile acid biosynthesis
1. cholest-5-ene-3beta,25-diol,NADPH:oxygen (RXN-7980)
   cholest-5-ene-3beta,25-diol: C27H46O2 + NADPH: C21H26N7O17P3 + H+: H + oxygen: O2 <=> cholest-5-ene-3beta,7alpha,25-triol: C27H46O3 + NADP+: C21H25N7O17P3 + H2O: H2O  (CCO-CYTOSOL)
2. 27-hydroxycholesterol,NADPH:oxygen oxidoreductase (RXN-7981)
   cholest-5-ene-3beta,26-diol: C27H46O2 + NADPH: C21H26N7O17P3 + H+: H + oxygen: O2 <=> 7-alpha,27-dihydroxycholesterol: C27H46O3 + NADP+: C21H25N7O17P3 + H2O: H2O  (CCO-CYTOSOL)

6'-deoxychalcone metabolism
1. RXN-8010
   UDP-D-glucose: C15H22N2O17P2 + isoliquiritigenin: C15H12O4 => H+: H + isoliquiritigenin 4+-glucoside: C21H22O9 + UDP: C9H11N2O12P2  (CCO-CYTOSOL)
2. RXN-8009
   H+: H + isoliquiritigenin: C15H12O4 + oxygen: O2 + NADPH: C21H26N7O17P3 => butein: C15H12O5 + NADP+: C21H25N7O17P3 + H2O: H2O  (CCO-CYTOSOL)

propene degradation
1. alkene,NADH:oxygen oxidoreductase (RXN-8806)
   propylene: C3H6 + oxygen: O2 + NADH: C21H27N7O14P2 + H+: H => (S)-1,2-epoxypropane: C3H6O + H2O: H2O + NAD+: C21H26N7O14P2  (CCO-CYTOSOL)
2. (S)-2-hydroxypropyl-CoM:2-mercaptoethanesulfonate lyase (RXN-8805)
   coenzyme M: C2H5O3S2 + (S)-1,2-epoxypropane: C3H6O => 2-(S)-hydroxypropyl-CoM: C5H11O4S2  (CCO-CYTOSOL)

vernolate biosynthesis I
1. rxn04862 (RXN-9703)
   linoleate: C18H31O2 + NAD(P)H: + oxygen: O2 + H+: H => vernolate: C18H31O3 + NAD(P)+: + H2O: H2O  (CCO-CYTOSOL)

dimethyl sulfide degradation I
1. dimethyl sulfide,NADH:oxygen oxidoreductase (RXN-9740)
   dimethyl sulfide: C2H6S + oxygen: O2 + NADH: C21H27N7O14P2 + H+: H => methanethiol: CH4S + formaldehyde: CH2O + H2O: H2O + NAD+: C21H26N7O14P2  (CCO-CYTOSOL)
2. Methanethiol:oxygen oxidoreductase (METHANETHIOL-OXIDASE-RXN)
   methanethiol: CH4S + oxygen: O2 + H2O: H2O => formaldehyde: CH2O + hydrogen sulfide: H2S + hydrogen peroxide: H2O2  (CCO-CYTOSOL)

dimethyl sulfide degradation II (oxidation)
1. dimethylsulfide hydroxylase (RXN-9766)
   dimethyl sulfide: C2H6S + oxygen: O2 + NADPH: C21H26N7O17P3 + H+: H => dimethyl sulfoxide: C2H6OS + H2O: H2O + NADP+: C21H25N7O17P3  (CCO-CYTOSOL)
2. dimethylsulfoxide hydroxylase (RXN-9767)
   dimethyl sulfoxide: C2H6OS + oxygen: O2 + NADPH: C21H26N7O17P3 + H+: H => dimethyl sulfone: C2H6O2S + H2O: H2O + NADP+: C21H25N7O17P3  (CCO-CYTOSOL)

methanesulfonate degradation
1. MSA monooxygenase (RXN-9770)
   methanesulfonate: CH3O3S + oxygen: O2 + NADH: C21H27N7O14P2 => formaldehyde: CH2O + sulfite: O3S + NAD+: C21H26N7O14P2 + H2O: H2O  (CCO-CYTOSOL)

ubiquinol-6 bypass biosynthesis (eukaryotic)
1. rxn04680 (RXN3O-73)
   H+: H + 3-methoxy-4-hydroxy-5-all-trans-hexaprenylbenzoate: C38H55O4 => 2-hexaprenyl-6-methoxyphenol: C37H56O2 + CO2: CO2  (CCO-CYTOSOL)
2. RXN3O-12
   2-hexaprenyl-6-methoxyphenol: C37H56O2 + oxygen: O2 + NADPH: C21H26N7O17P3 + H+: H => 2-methoxy-6-all trans-hexaprenyl-2-methoxy-1,4-benzoquinol: C37H56O3 + H2O: H2O + NADP+: C21H25N7O17P3  (CCO-CYTOSOL)

superpathway of ubiquinol-6 biosynthesis (eukaryotic)
1. rxn03894 (RXN-9003)
   all-trans-hexaprenyl diphosphate: C30H49O7P2 + 4-hydroxybenzoate: C7H5O3 => 3-hexaprenyl-4-hydroxybenzoate: C37H53O3 + diphosphate: HO7P2  (CCO-CYTOSOL)
2. RXN3O-58
   3-hexaprenyl-4-hydroxybenzoate: C37H53O3 + oxygen: O2 + NADPH: C21H26N7O17P3 + H+: H => 3,4-dihydroxy-5-all-trans-hexaprenylbenzoate: C37H53O4 + H2O: H2O + NADP+: C21H25N7O17P3  (CCO-CYTOSOL)

superpathway of salicylate degradation
1. salicylate,NADH:oxygen oxidoreductase (1-hydroxylating, (SALICYLATE-1-MONOOXYGENASE-RXN)
   2 H+: H + salicylate: C7H5O3 + oxygen: O2 + NADH: C21H27N7O14P2 => catechol: C6H6O2 + CO2: CO2 + H2O: H2O + NAD+: C21H26N7O14P2  (CCO-CYTOSOL)

toluene degradation III (aerobic) (via p-cresol)
1. toluene-3-monooxygenase (TOLUENE-3-MONOOXYGENASE-RXN)
   H+: H + toluene: C7H8 + oxygen: O2 + NADH: C21H27N7O14P2 => 4-methylphenol: C7H8O + H2O: H2O + NAD+: C21H26N7O14P2  (CCO-CYTOSOL)
2. toluene-3-monooxygenase (TOLUENE-4-MONOOXYGENASE-RXN)
   toluene: C7H8 + oxygen: O2 + a reduced electron acceptor: => 4-methylphenol: C7H8O + H2O: H2O + an oxidized electron acceptor:  (CCO-CYTOSOL)

bacterial bioluminescence
1. Vibrio fischeri luciferase (ALKANAL-MONOOXYGENASE-FMN-LINKED-RXN)
   an aldehyde: + FMNH2: C17H21N4O9P + oxygen: O2 => hnu: + a carboxylate: + FMN: C17H18N4O9P + H2O: H2O + 2 H+: H  (CCO-CYTOSOL)
2. FMNH2:NAD+ oxidoreductase (RXN-9510)
   FMNH2: C17H21N4O9P + NAD+: C21H26N7O14P2 <=> FMN: C17H18N4O9P + NADH: C21H27N7O14P2 + 2 H+: H  (CCO-CYTOSOL)

two-component alkanesulfonate monooxygenase
1. SsuD (RXN0-280)
   an alkanesulfonate: + FMNH2: C17H21N4O9P + oxygen: O2 => an aldehyde: + sulfite: O3S + H2O: H2O + FMN: C17H18N4O9P + 2 H+: H  (CCO-CYTOSOL)
2. FMNH2:NADP+ oxidoreductase (RXN-12444)
   FMN: C17H18N4O9P + NADPH: C21H26N7O17P3 + 2 H+: H => FMNH2: C17H21N4O9P + NADP+: C21H25N7O17P3  (CCO-CYTOSOL)

Styrene degradation
1. NSMOA (RXN-12764)
   styrene: C8H8 + FADH2: C27H33N9O15P2 + oxygen: O2 => (S)-2-phenyloxirane: C8H8O + FAD: C27H31N9O15P2 + H2O: H2O  (CCO-CYTOSOL)
2. epoxystyrene isomerase (RXN-12765)
   (S)-2-phenyloxirane: C8H8O => phenylacetaldehyde: C8H8O  (CCO-CYTOSOL)

glycine betaine biosynthesis III (plants)
1. choline monooxygenase (RXN1F-357)
   choline: C5H14NO + oxygen: O2 + 2 a reduced ferredoxin: + 2 H+: H => betaine aldehyde hydrate: C5H14NO2 + H2O: H2O + 2 an oxidized ferredoxin:  (CCO-CYTOSOL)

catecholamine biosynthesis
1. 3,4-Dihydroxyphenetylamine,ascorbate:oxygen oxidoreductase (DOPAMINE-BETA-MONOOXYGENASE-RXN)
   H+: H + dopamine: C8H12NO2 + oxygen: O2 + L-ascorbate: C6H7O6 => H2O: H2O + L-dehydro-ascorbate: C6H6O6 + noradrenaline: C8H12NO3  (CCO-CYTOSOL)

ethylene biosynthesis I (plants)
1. 1-aminocyclopropane-1-carboxylate oxygenase (ethylene-forming) (ETHYL-RXN)
   H+: H + L-ascorbate: C6H7O6 + 1-aminocyclopropane-1-carboxylate: C4H7NO2 + oxygen: O2 => 2 H2O: H2O + ethylene: C2H4 + L-dehydro-ascorbate: C6H6O6 + hydrogen cyanide: CHN + CO2: CO2  (CCO-CYTOSOL)
2. ATP:L-methione S-adenosyltransferase (S-ADENMETSYN-RXN)
   ATP: C10H12N5O13P3 + L-methionine: C5H11NO2S + H2O: H2O => phosphate: HO4P + diphosphate: HO7P2 + S-adenosyl-L-methionine: C15H23N6O5S  (CCO-CYTOSOL)

methane oxidation to methanol II
1. methane monooxygenase (particulate) (RXN-12219)
   methane: CH4 + a quinol: + oxygen: O2 => methanol: CH4O + a quinone: + H2O: H2O  (CCO-CYTOSOL)

oleate biosynthesis I (plants)
1. RXN-7903
   a stearoyl-[acp]: + a reduced ferredoxin: + oxygen: O2 => an oleoyl-[acp]: + an oxidized ferredoxin: + 2 H2O: H2O  (CCO-CYTOSOL)
2. acyl coa transferase (c18:1(c9)) (RXN-9644)
   oleate: C18H33O2 + coenzyme A: C21H32N7O16P3S + ATP: C10H12N5O13P3 => oleoyl-CoA: C39H64N7O17P3S + AMP: C10H12N5O7P + diphosphate: HO7P2  (CCO-CYTOSOL)

gamma-linolenate biosynthesis I (plants)
1. RXN-8343
   a lipid linoleoyl group: + oxygen: O2 + a reduced electron acceptor: => a lipid gamma-linolenoyl group: + 2 H2O: H2O + an oxidized electron acceptor:  (CCO-CYTOSOL)

linoleate biosynthesis II (animals)
1. acyl-CoA,hydrogen donor:oxygen delta12-oxidoreductase (RXN-9601)
   oleoyl-CoA: C39H64N7O17P3S + a reduced electron acceptor: + oxygen: O2 => linoleoyl-CoA: C39H62N7O17P3S + an oxidized electron acceptor: + 2 H2O: H2O  (CCO-CYTOSOL)

alpha-linolenate biosynthesis I (plants and red algae)
1. RXN-9667
   a lipid linoleoyl group: + a reduced electron acceptor: + oxygen: O2 => a lipid alpha-linolenoyl group: + an oxidized electron acceptor: + 2 H2O: H2O  (CCO-CYTOSOL)

linoleate biosynthesis I (plants)
1. RXN-9669
   a lipid oleoyl-group: + a reduced electron acceptor: + oxygen: O2 => a lipid linoleoyl group: + an oxidized electron acceptor: + 2 H2O: H2O  (CCO-CYTOSOL)

arachidonate biosynthesis I (6-desaturase, lower eukaryotes)
1. RXN-11680
   linoleate: C18H31O2 + oxygen: O2 + a reduced electron acceptor: => gamma-linolenate: C18H29O2 + an oxidized electron acceptor: + 2 H2O: H2O  (CCO-CYTOSOL)
2. di-homo-gamma-linolenate delta5 desaturase (RXN-8346)
   di-homo-gamma-linolenate: C20H33O2 => 2 H+: H + arachidonate: C20H31O2  (CCO-CYTOSOL)

bisbenzylisoquinoline alkaloid biosynthesis
1. (S)-N-Methylcoclaurine, NADPH:oxygen oxidoreductase (C-O (RXN-8702)
   2 R-N-methylcoclaurine: C18H22NO3 + oxygen: O2 + NADPH: C21H26N7O17P3 + H+: H => guattegaumerine: C36H42N2O6 + 2 H2O: H2O + NADP+: C21H25N7O17P3  (CCO-CYTOSOL)

magnoflorine biosynthesis
1. (S)-reticuline,NADPH:oxygen oxidoreductase (C-C phenol-coupling) (RXN-9314)
   H+: H + (S)-reticuline: C19H24NO4 + NADPH: C21H26N7O17P3 + oxygen: O2 => (S)-corytuberine: C19H22NO4 + NADP+: C21H25N7O17P3 + 2 H2O: H2O  (CCO-CYTOSOL)
2. S-adenosyl-L-methionine:(S)-corytuberine N-methyltransferase (RXN-9315)
   (S)-corytuberine: C19H22NO4 + S-adenosyl-L-methionine: C15H23N6O5S => H+: H + magnoflorine: C20H24NO4 + S-adenosyl-L-homocysteine: C14H20N6O5S  (CCO-CYTOSOL)

hypusine biosynthesis
1. deoxyhypusine dioxygenase (DEOXYHYPUSINE-MONOOXYGENASE-RXN)
   an eIF5A deoxyhypusine: + oxygen: O2 + a reduced electron acceptor: => an eIF5A-hypusine: + H2O: H2O + an oxidized electron acceptor:  (CCO-CYTOSOL)

sapienate biosynthesis
1. RXN-8388
   a palmitoyl-[acp]: => a delta6-hexadecenoyl-[acp]:  (CCO-CYTOSOL)

palmitoleate biosynthesis II (plants and bacteria)
1. RXN-8389
   a palmitoyl-[acp]: + a reduced electron acceptor: + oxygen: O2 => a palmitoleoyl-[acp]: + an oxidized electron acceptor: + 2 H2O: H2O  (CCO-CYTOSOL)

ammonia oxidation I (aerobic)
1. AMO (AMONITRO-RXN)
   ammonia: H3N + oxygen: O2 + a reduced electron acceptor: + 2 H+: H => hydroxylamine: H3NO + H2O: H2O + an oxidized electron acceptor: + 2 H+: H  (CCO-CYTOSOL)
2. Hydroxylamine:oxygen oxidoreductase (HAONITRO-RXN)
   hydroxylamine: H3NO + oxygen: O2 => H+: H + nitrite: NO2 + H2O: H2O  (CCO-CYTOSOL)

heme degradation I
1. ORP33 proteins (HEME-OXYGENASE-DECYCLIZING-RXN)
   protoheme IX: C34H30N4O4Fe + 3 oxygen: O2 + 3 a reduced electron acceptor: + 2 H+: H => biliverdin-IX-alpha: C33H32N4O6 + Fe2+: Fe + carbon monoxide: CO + 3 an oxidized electron acceptor: + 3 H2O: H2O  (CCO-CYTOSOL)
2. Bilirubin:NAD+ oxidoreductase (BILIVERDIN-REDUCTASE-RXN)
   biliverdin-IX-alpha: C33H32N4O6 + NAD(P)H: + H+: H => NAD(P)+: + bilirubin: C33H34N4O6  (CCO-CYTOSOL)

juglone degradation
1. 5-hydroxy-1,4-naphthoquinone,hydrogen-donor:oxygen oxidoreductase (3-hydroxylating) (JUGLONE-3-MONOOXYGENASE-RXN)
   oxygen: O2 + a reduced electron acceptor: + 5-hydroxy-1,4-naphthoquinone: C10H6O3 <=> H2O: H2O + an oxidized electron acceptor: + 3,5-dihydroxy-1,4-naphthoquinone: C10H5O4 + H+: H  (CCO-CYTOSOL)

phenylmercury acetate degradation
1. Hg:NADP+ oxidoreductase (MERCURY-II-REDUCTASE-RXN)
   Hg2+: Hg + NADPH: C21H26N7O17P3 => Hg0: Hg + NADP+: C21H25N7O17P3 + H+: H  (CCO-CYTOSOL)
2. (Aceto)phenylmercury lyase (R581-RXN)
   mercuriphenyl acetate: C8H8O2Hg + H+: H => Hg2+: Hg + benzene: C6H6 + acetate: C2H3O2  (CCO-CYTOSOL)

manganese oxidation II
1. Amylomaltase (maltopentaose) (RXN-11646)
   4 Mn2+: Mn + oxygen: O2 + 4 H+: H => 4 Mn+3: Mn + 2 H2O: H2O  (CCO-CYTOSOL)

Fe(II) oxidation
1. Cyc2 (RXN-12075)
   Fe2+: Fe + an oxidized rusticyanin: => Fe3+: Fe + a reduced rusticyanin:  (CCO-CYTOSOL)
2. RXN-12076
   a reduced rusticyanin: + an oxidized cytochrome c552: => an oxidized rusticyanin: + a reduced cytochrome c552:  (CCO-CYTOSOL)

retinoate biosynthesis II
1. retinal oxidase (RETINAL-OXIDASE-RXN)
   an all-trans retinol-[cellular-retinol-binding-protein]: + H2O: H2O + NAD+: C21H26N7O14P2 => all-trans-retinoate: C20H27O2 + NADH: C21H27N7O14P2 + H+: H  (CCO-CYTOSOL)

superpathway of pyrimidine deoxyribonucleotides de novo biosynthesis (E. coli)
1. RIBONUCLEOSIDE-DIP-REDUCTII-RXN
   CDP: C9H12N3O11P2 + an oxidized NrdH glutaredoxin-like protein: => dCDP: C9H12N3O10P2 + a reduced NrdH glutaredoxin-like protein: + H2O: H2O  (CCO-CYTOSOL)
2. RXN0-722
   UDP: C9H11N2O12P2 + a reduced NrdH glutaredoxin-like protein: => dUDP: C9H11N2O11P2 + an oxidized NrdH glutaredoxin-like protein: + H2O: H2O  (CCO-CYTOSOL)

methylerythritol phosphate pathway II
1. (E)-4-hydroxy-3-methylbut-2-en-1-yl-diphosphate:oxidized ferredoxin oxidoreductase (RXN0-882)
   2-C-methyl-D-erythritol-2,4-cyclodiphosphate: C5H10O9P2 + 2 a reduced ferredoxin: + H+: H => 1-hydroxy-2-methyl-2-(E)-butenyl 4-diphosphate: C5H9O8P2 + 2 an oxidized ferredoxin: + H2O: H2O  (CCO-CYTOSOL)

uracil degradation II (oxidative)
1. uracil dehydrogenase (URACIL-DEHYDROGENASE-RXN)
   uracil: C4H4N2O2 + an oxidized electron acceptor: + H2O: H2O => barbiturate: C4H2N2O3 + a reduced electron acceptor: + 2 H+: H  (CCO-CYTOSOL)
2. Barbiturate amidohydrolase (BARBITURASE-RXN)
   H+: H + barbiturate: C4H2N2O3 + H2O: H2O => ureidomalonate: C4H5N2O4  (CCO-CYTOSOL)

nitrogen fixation I (ferredoxin)
1. NITROGENASE-RXN
   8 a reduced ferredoxin: + 8 H+: H + N2: N2 + 16 ATP: C10H12N5O13P3 + 16 H2O: H2O => 8 an oxidized ferredoxin: + H2: H2 + 2 ammonia: H3N + 16 ADP: C10H12N5O10P2 + 16 phosphate: HO4P  (CCO-CYTOSOL)

nitrogen fixation II (flavodoxin)
1. nitrogenase (flavodoxin) (NITROGENASE-FLAVODOXIN-RXN)
   6 a reduced flavodoxin: C17H21N4O9P + 6 H+: H + N2: N2 + ATP: C10H12N5O13P3 <=> 6 an oxidized flavodoxin: C17H19N4O9P + 2 ammonia: H3N + ADP: C10H12N5O10P2 + phosphate: HO4P  (CCO-CYTOSOL)

beta-alanine degradation I
1. 3-Aminopropanoate:2-oxoglutarate aminotransferase (RXN-2901)
   2-oxoglutarate: C5H4O5 + beta-alanine: C3H7NO2 => L-glutamate: C5H8NO4 + malonate semialdehyde: C3H3O3  (CCO-CYTOSOL)
2. 3-Oxopropanoate:NAD+ oxidoreductase (decarboxylating, (RXN-2902)
   malonate semialdehyde: C3H3O3 + coenzyme A: C21H32N7O16P3S + NAD+: C21H26N7O14P2 => acetyl-CoA: C23H34N7O17P3S + CO2: CO2 + NADH: C21H27N7O14P2  (CCO-CYTOSOL)

Entner-Doudoroff pathway III (semi-phosphorylative)
1. RXN-3443
   D-glyceraldehyde-3-phosphate: C3H5O6P + NAD+: C21H26N7O14P2 + H2O: H2O => 3-phospho-D-glycerate: C3H4O7P + NADH: C21H27N7O14P2 + 2 H+: H  (CCO-CYTOSOL)

methylglyoxal degradation VII
1. Pyruvaldehyde:NAD+ oxidoreductase (METHYL-GLYOXAL-DEHYDROG-RXN)
   methylglyoxal: C3H4O2 + NAD+: C21H26N7O14P2 + H2O: H2O => 2 H+: H + pyruvate: C3H3O3 + NADH: C21H27N7O14P2  (CCO-CYTOSOL)

beta-alanine biosynthesis I
1. 1,3-Diaminopropane:oxygen oxidoreductase (deaminating) (RXN-6381)
   propane-1,3-diamine: C3H12N2 + H2O: H2O + oxygen: O2 => H+: H + 3-aminopropanal: C3H8NO + ammonia: H3N + hydrogen peroxide: H2O2  (CCO-CYTOSOL)
2. beta-Aminopropion aldehyde:NAD+ oxidoreductase (RXN-6382)
   3-aminopropanal: C3H8NO + NAD(P)+: + H2O: H2O => beta-alanine: C3H7NO2 + NAD(P)H: + 2 H+: H  (CCO-CYTOSOL)

phenylethylamine degradation I
1. Phenylacetaldehyde:NAD+ oxidoreductase (PHENDEHYD-RXN)
   phenylacetaldehyde: C8H8O + H2O: H2O + NAD+: C21H26N7O14P2 <=> phenylacetate: C8H7O2 + NADH: C21H27N7O14P2 + 2 H+: H  (CCO-CYTOSOL)

ferulate and sinapate biosynthesis
1. sinapoyl aldehyde:NADP oxidoreductase (RXN-8014)
   sinapaldehyde: C11H12O4 + NADP+: C21H25N7O17P3 + H2O: H2O => 2 H+: H + sinapate: C11H11O5 + NADPH: C21H26N7O17P3  (CCO-CYTOSOL)
2. Coniferyl aldehyde:NAD oxidoreductase (RXN-1241)
   NAD(P)+: + coniferaldehyde: C10H10O3 + H2O: H2O => ferulate: C10H9O4 + NAD(P)H: + 2 H+: H  (CCO-CYTOSOL)

acetyl-CoA biosynthesis II (NADP-dependent pyruvate dehydrogenase)
1. pyruvate:NADP+ 2-oxidoreductase (CoA-acetylating) (PYRUVATE-DEHYDROGENASE-NADP+-RXN)
   pyruvate: C3H3O3 + coenzyme A: C21H32N7O16P3S + NADP+: C21H25N7O17P3 <=> acetyl-CoA: C23H34N7O17P3S + CO2: CO2 + NADPH: C21H26N7O17P3  (CCO-CYTOSOL)

L-lysine degradation VI
1. 2-Aminoadipate 6-semialdehyde (RXN-8173)
   H+: H + (S)-2,3,4,5-tetrahydropiperidine-2-carboxylate: C6H8NO2 + H2O: H2O <=> (S)-2-amino-6-oxohexanoate: C6H11NO3  (CCO-CYTOSOL)
2. L-Lysine:2-oxoglutarate 6-aminotransferase (L-LYSINE-AMINOTRANSFERASE-RXN)
   2-oxoglutarate: C5H4O5 + L-lysine: C6H15N2O2 => L-glutamate: C5H8NO4 + (S)-2-amino-6-oxohexanoate: C6H11NO3  (CCO-CYTOSOL)

methylglyoxal degradation II
1. 2-Oxopropanal:NADP+ oxidoreductase (RXN-8639)
   methylglyoxal: C3H4O2 + NADP+: C21H25N7O17P3 + H2O: H2O => 2 H+: H + pyruvate: C3H3O3 + NADPH: C21H26N7O17P3  (CCO-CYTOSOL)

L-lysine degradation II (L-pipecolate pathway)
1. RXN-10855
   2-aminoadipate: C6H10NO4 + NAD(P)H: + H+: H => (S)-2,3,4,5-tetrahydropiperidine-2-carboxylate: C6H8NO2 + NAD(P)+: + 2 H2O: H2O  (CCO-CYTOSOL)

succinate fermentation to butanoate
1. coenzyme-A-dependent succinate-semialdehyde dehydrogenase (RXN-8891)
   succinate semialdehyde: C4H5O3 + NADP+: C21H25N7O17P3 + coenzyme A: C21H32N7O16P3S <=> succinyl-CoA: C25H35N7O19P3S + NADPH: C21H26N7O17P3 + H+: H  (CCO-CYTOSOL)

sulfoacetaldehyde degradation II
1. sulfoacetaldehyde:NAD+ oxidoreductase (RXN-9592)
   sulfoacetaldehyde: C2H3O4S + H2O: H2O + NAD+: C21H26N7O14P2 => sulfoacetate: C2H2O5S + NADH: C21H27N7O14P2 + 2 H+: H  (CCO-CYTOSOL)

sulfoacetate degradation
1. 2-sulfoacetaldehyde:NADP+ oxidoreductase (CoA-acetylating) (RXN-11674)
   sulfoacetaldehyde: C2H3O4S + coenzyme A: C21H32N7O16P3S + NADP+: C21H25N7O17P3 <=> sulfoacetyl-CoA: C23H33N7O20P3S2 + NADPH: C21H26N7O17P3 + H+: H  (CCO-CYTOSOL)
2. sulfoacetate-CoA ligase (AMP-forming) (RXN-11673)
   sulfoacetate: C2H2O5S + coenzyme A: C21H32N7O16P3S + ATP: C10H12N5O13P3 => sulfoacetyl-CoA: C23H33N7O20P3S2 + AMP: C10H12N5O7P + diphosphate: HO7P2  (CCO-CYTOSOL)

alkane biosynthesis I
1. acyl-[acp] reductase (RXN-11706)
   a long-chain aldehyde: + a holo-[acp]: + NAD(P)+: <=> a long-chain acyl-[acyl-carrier protein]: + NAD(P)H: + H+: H  (CCO-CYTOSOL)
2. acyl-ACP synthetase (ACYLACPSYNTH-RXN)
   a fatty acid: + a holo-[acp]: + ATP: C10H12N5O13P3 <=> an acyl-[acp]: + AMP: C10H12N5O7P + diphosphate: HO7P2  (CCO-CYTOSOL)

heptadecane biosynthesis
1. RXN-11707
   octadecanyl-[acp]: + NAD(P)H: + H+: H => octadecanal: C18H36O + NAD(P)+: + a holo-[acp]:  (CCO-CYTOSOL)
2. Octadecanal alkane-lyase (OCTADECANAL-DECARBONYLASE-RXN)
   octadecanal: C18H36O + oxygen: O2 + 2 NADPH: C21H26N7O17P3 + H+: H => heptadecane: C17H36 + formate: CHO2 + H2O: H2O + 2 NADP+: C21H25N7O17P3  (CCO-CYTOSOL)

pyruvate fermentation to acetate VIII
1. Acetaldehyde:NADP+ oxidoreductase (RXN0-3962)
   acetaldehyde: C2H4O + NADP+: C21H25N7O17P3 + H2O: H2O => acetate: C2H3O2 + NADPH: C21H26N7O17P3 + 2 H+: H  (CCO-CYTOSOL)

4-aminobutanoate degradation III
1. Succinate-semialdehyde:NAD+ oxidoreductase (RXN0-5293)
   succinate semialdehyde: C4H5O3 + NAD(P)+: + H2O: H2O => NAD(P)H: + succinate: C4H4O4 + 2 H+: H  (CCO-CYTOSOL)

formaldehyde oxidation IV (thiol-independent)
1. Formaldehyde:NAD+ oxidoreductase (FORMALDEHYDE-DEHYDROGENASE-RXN)
   formaldehyde: CH2O + NAD+: C21H26N7O14P2 + H2O: H2O => formate: CHO2 + NADH: C21H27N7O14P2 + 2 H+: H  (CCO-CYTOSOL)

hypotaurine degradation
1. Acetaldehyde:NAD+ oxidoreductase (RXN66-3)
   acetaldehyde: C2H4O + H2O: H2O + NAD+: C21H26N7O14P2 => acetate: C2H3O2 + NADH: C21H27N7O14P2 + 2 H+: H  (CCO-CYTOSOL)

2-aminoethylphosphonate degradation II
1. phosphonoacetaldehyde dehydrogenase (RXN-12513)
   phosphonoacetaldehyde: C2H4O4P + NAD+: C21H26N7O14P2 + H2O: H2O => phosphonoacetate: C2H3O5P + NADH: C21H27N7O14P2 + 2 H+: H  (CCO-CYTOSOL)

oxalate degradation III
1. Formyl-CoA hydrolase (FORMYL-COA-HYDROLASE-RXN)
   H2O: H2O + formyl-CoA: C22H32N7O17P3S => H+: H + formate: CHO2 + coenzyme A: C21H32N7O16P3S  (CCO-CYTOSOL)
2. Glyoxylate:NADP+ oxidoreductase (CoA-oxalylating) (GLYOXYLATE-DEHYDROGENASE-ACYLATING-RXN)
   glyoxylate: C2HO3 + coenzyme A: C21H32N7O16P3S + NADP+: C21H25N7O17P3 <=> oxalyl-CoA: C23H31N7O19P3S + NADPH: C21H26N7O17P3 + H+: H  (CCO-CYTOSOL)

superpathway of 4-aminobutanoate degradation
1. 4-Aminobutanoate:2-oxoglutarate aminotransferase (GABATRANSAM-RXN)
   4-aminobutyrate: C4H9NO2 + 2-oxoglutarate: C5H4O5 <=> succinate semialdehyde: C4H5O3 + L-glutamate: C5H8NO4  (CCO-CYTOSOL)
2. Succinate-semialdehyde:NAD+ oxidoreductase (SUCCINATE-SEMIALDEHYDE-DEHYDROGENASE-RXN)
   succinate semialdehyde: C4H5O3 + H2O: H2O + NAD+: C21H26N7O14P2 => succinate: C4H4O4 + NADH: C21H27N7O14P2 + 2 H+: H  (CCO-CYTOSOL)

oxalate degradation IV
1. oxalate:oxygen oxidoreductase (OXALATE-OXIDASE-RXN)
   oxalate: C2O4 + oxygen: O2 + 2 H+: H => 2 CO2: CO2 + hydrogen peroxide: H2O2  (CCO-CYTOSOL)

oxalate degradation I
1. oxalate oxidoreductase (RXN-12077)
   oxalate: C2O4 + an oxidized ferredoxin: => 2 CO2: CO2 + a reduced ferredoxin:  (CCO-CYTOSOL)

crocetin biosynthesis
1. RXN-8470
   crocetin dialdehyde: C20H24O2 + an oxidized electron acceptor: + 2 H2O: H2O => crocetin: C20H22O4 + a reduced electron acceptor: + 4 H+: H  (CCO-CYTOSOL)
2. RXN-8477
   UDP-D-glucose: C15H22N2O17P2 + (3S)-3-hydroxycyclocitral: C10H16O2 => H+: H + picrocrocin: C16H26O7 + UDP: C9H11N2O12P2  (CCO-CYTOSOL)

arsenite oxidation I (respiratory)
1. arsenate reductase (cytochrome c) (RXN-12586)
   arsenite: H2O3As + H2O: H2O + 2 an oxidized cytochrome c: <=> arsenate: HO4As + 2 a reduced cytochrome c: + 2 H+: H  (CCO-CYTOSOL)

berberine biosynthesis
1. (S)-Reticuline:oxygen oxidoreductase (methylene-bridge-forming) (RETICULINE-OXIDASE-RXN)
   oxygen: O2 + (S)-reticuline: C19H24NO4 => H+: H + hydrogen peroxide: H2O2 + S-scoulerine: C19H21NO4  (CCO-CYTOSOL)
2. (S)-Tetrahydroberberine:oxigen oxidoreductase (TETRAHYDROBERBERINE-OXIDASE-RXN)
   H+: H + 2 oxygen: O2 + S-canadine: C20H21NO4 => 2 hydrogen peroxide: H2O2 + berberine: C20H18NO4  (CCO-CYTOSOL)

dehydroscoulerine biosynthesis
1. reticuline oxidase (RXN-10888)
   S-scoulerine: C19H21NO4 + FAD: C27H31N9O15P2 => H+: H + dehydroscoulerine: C19H18NO4 + FADH2: C27H33N9O15P2  (CCO-CYTOSOL)

alpha-cyclopiazonate biosynthesis
1. beta-cyclopiazonate dehydrogenase (BETA-CYCLOPIAZONATE-DEHYDROGENASE-RXN)
   an oxidized electron acceptor: + beta-cyclopiazonate: C20H21N2O3 <=> a reduced electron acceptor: + alpha-cyclopiazonate: C20H19N2O3  (CCO-CYTOSOL)

coumarin metabolism (to melilotic acid)
1. RXN-8250
   H+: H + coumarin: C9H6O2 + NADPH: C21H26N7O17P3 => dihydrocoumarin: C9H8O2 + NADP+: C21H25N7O17P3  (CCO-CYTOSOL)
2. Dihydrocoumarin lactonohydrolase (DIHYDROCOUMARIN-LIPASE-RXN)
   H2O: H2O + dihydrocoumarin: C9H8O2 => H+: H + melilotate: C9H9O3  (CCO-CYTOSOL)

Fatty acid elongation
1. trans-Hexadec-2-enoyl-CoA reductase (TRANSENOYLCOARED-RXN)
   a 2,3,4-saturated fatty acyl CoA: + NADP+: C21H25N7O17P3 => a trans-2-enoyl-CoA: + NADPH: C21H26N7O17P3 + H+: H  (CCO-CYTOSOL)

xanthommatin biosynthesis
1. 5,12-dihydroxanthommatin:NAD+ oxidoreductase (XANTHOMMATIN-REDUCTASE-RXN)
   NAD+: C21H26N7O14P2 + 5,12-dihydroxanthommatin: C20H13N3O8 <=> H+: H + NADH: C21H27N7O14P2 + xanthommatin: C20H11N3O8  (CCO-CYTOSOL)

L-tyrosine biosynthesis II
1. L-arogenate:2-oxoglutarate aminotransferase (PREPHENATE-TRANSAMINE-RXN)
   prephenate: C10H8O6 + L-glutamate: C5H8NO4 => L-arogenate: C10H12NO5 + 2-oxoglutarate: C5H4O5  (CCO-CYTOSOL)
2. L-arogenate:NAD+ oxidoreductase (RXN-5682)
   L-arogenate: C10H12NO5 + NADP+: C21H25N7O17P3 => L-tyrosine: C9H11NO3 + CO2: CO2 + NADPH: C21H26N7O17P3  (CCO-CYTOSOL)

UMP biosynthesis III
1. (S)-Dihydroorotate:(acceptor) oxidoreductase (OROTATE-REDUCTASE-NADH-RXN)
   (S)-dihydroorotate: C5H5N2O4 + NAD+: C21H26N7O14P2 <=> H+: H + orotate: C5H3N2O4 + NADH: C21H27N7O14P2  (CCO-CYTOSOL)

cardenolide biosynthesis
1. 5alpha-pregnane-3,20-dione:NADP+ 5-oxidoreductase (PROGESTERONE-5-ALPHA-REDUCTASE-RXN)
   progesterone: C21H30O2 + NADPH: C21H26N7O17P3 + H+: H => 5-alpha-pregnane-3,20-dione: C21H32O2 + NADP+: C21H25N7O17P3  (CCO-CYTOSOL)
2. 3-Oxo-5beta-steroid:NADP+ delta4-oxidoreductase (RXN-9726)
   H+: H + progesterone: C21H30O2 + NADPH: C21H26N7O17P3 => 5-beta-pregnan-3,20 dione: C21H32O2 + NADP+: C21H25N7O17P3  (CCO-CYTOSOL)

raspberry ketone biosynthesis
1. 4-coumaroyl-CoA:malonyl-CoA 4-coumaryltransferase (4-hydroxybenzalacetone-forming) (RXN-8458)
   H+: H + 4-coumaroyl-CoA: C30H38N7O18P3S + malonyl-CoA: C24H33N7O19P3S + H2O: H2O => 4-hydroxybenzalacetone: C10H10O2 + 2 CO2: CO2 + 2 coenzyme A: C21H32N7O16P3S  (CCO-CYTOSOL)
2. RXN-8459
   H+: H + 4-hydroxybenzalacetone: C10H10O2 + NADPH: C21H26N7O17P3 => rasberry ketone: C10H12O2 + NADP+: C21H25N7O17P3  (CCO-CYTOSOL)

vestitol and sativan biosynthesis
1. RXN-8936
   H+: H + (-)-medicarpin: C16H14O4 + NADPH: C21H26N7O17P3 => (-)-vestitol: C16H16O4 + NADP+: C21H25N7O17P3  (CCO-CYTOSOL)
2. RXN-8937
   (-)-vestitol: C16H16O4 + S-adenosyl-L-methionine: C15H23N6O5S => H+: H + (-)-sativan: C17H18O4 + S-adenosyl-L-homocysteine: C14H20N6O5S  (CCO-CYTOSOL)

Isoflavonoid biosynthesis
1. Dihydrobiochanin-A:NADP+ delta2-oxidoreductase (BIOCHANIN-A-REDUCTASE-RXN)
   NADP+: C21H25N7O17P3 + dihydrobiochanin-A: C16H14O5 <=> 2 H+: H + NADPH: C21H26N7O17P3 + biochanin-A: C16H11O5  (CCO-CYTOSOL)

L-tyrosine biosynthesis III
1. L-arogenate:NAD+ oxidoreductase (CYCLOHEXADIENYL-DEHYDROGENASE-RXN)
   L-arogenate: C10H12NO5 + NAD+: C21H26N7O14P2 => L-tyrosine: C9H11NO3 + CO2: CO2 + NADH: C21H27N7O14P2  (CCO-CYTOSOL)

Lysine biosynthesis
1. 2,3,4,5-Tetrahydrodipicolinate:NAD+ oxidoreductase (DIHYDROPICRED-RXN)
   (S)-2,3-dihydrodipicolinate: C7H5NO4 + NAD(P)H: + H+: H => (S)-2,3,4,5-tetrahydrodipicolinate: C7H7NO4 + NAD(P)+:  (CCO-CYTOSOL)
2. Homoisocitrate hydro-lyase (R208-RXN)
   cis-homoaconitate: C7H5O6 + H2O: H2O => homoisocitrate: C7H7O7  (CCO-CYTOSOL)

siroheme biosynthesis
1. S-Adenosyl-L-methionine:uroporphyrin-III C-methyltransferase (DIMETHUROPORDEHYDROG-RXN)
   precorrin-2: C42H41N4O16 + NAD+: C21H26N7O14P2 <=> 2 H+: H + sirohydrochlorin: C42H38N4O16 + NADH: C21H27N7O14P2  (CCO-CYTOSOL)
2. S-Adenosyl-L-methionine:uroporphyrin-III C-methyltransferase (SIROHEME-FERROCHELAT-RXN)
   sirohydrochlorin: C42H38N4O16 + Fe2+: Fe <=> 2 H+: H + siroheme: C42H36N4O16Fe  (CCO-CYTOSOL)

superpathway of testosterone and androsterone degradation
1. 17beta-hydroxysteroid:NADP+ 17-oxidoreductase (RXN-12124)
   5alpha-androstane-3,17-dione: C19H28O2 + NADP+: C21H25N7O17P3 => androst-4-en-3,17-dione: C19H26O2 + NADPH: C21H26N7O17P3 + H+: H  (CCO-CYTOSOL)

Carbon fixation pathways in prokaryotes
1. succinate:NAD+ oxidoreductase (FUMARATE-REDUCTASE-NADH-RXN)
   NAD+: C21H26N7O14P2 + succinate: C4H4O4 <=> H+: H + NADH: C21H27N7O14P2 + fumarate: C4H2O4  (CCO-CYTOSOL)

fatty acid elongation -- saturated
1. 2,3,4-saturated-fatty-acid-[acp] reductase (ENOYL-ACP-REDUCT-NADH-RXN)
   a trans-delta2-enoyl-acyl-[acp]: + NADH: C21H27N7O14P2 + H+: H => a 2,3,4-saturated fatty acyl-[acp]: + NAD+: C21H26N7O14P2  (CCO-CYTOSOL)
2. 2,3,4-saturated fatty acyl-[ACP] dehydrogenase (ENOYL-ACP-REDUCT-NADPH-RXN)
   NADPH: C21H26N7O17P3 + a trans-delta2-enoyl-acyl-[acp]: + H+: H => a 2,3,4-saturated fatty acyl-[acp]: + NADP+: C21H25N7O17P3  (CCO-CYTOSOL)

superpathay of heme b biosynthesis from glutamate
1. Coproporphyrinogen:oxygen oxidoreductase(decarboxylating) (RXN0-1461)
   coproporphyrinogen III: C36H40N4O8 + oxygen: O2 + 2 H+: H => protoporphyrinogen IX: C34H38N4O4 + 2 CO2: CO2 + 2 H2O: H2O  (CCO-CYTOSOL)
2. Protoporphyrinogen-IX:oxygen oxidoreductase (PROTOPORGENOXI-RXN)
   protoporphyrinogen IX: C34H38N4O4 + 3 oxygen: O2 => protoporphyrin IX: C34H32N4O4 + 3 hydrogen peroxide: H2O2  (CCO-CYTOSOL)

fatty acid beta-oxidation II (peroxisome)
1. acyl-CoA oxidase (octadecanoyl-CoA), peroxisomal (ACYL-COA-OXIDASE-RXN)
   an acyl-CoA: + oxygen: O2 <=> a trans-2-enoyl-CoA: + hydrogen peroxide: H2O2  (CCO-CYTOSOL)
2. acyl-CoA oxidase (octadecanoyl-CoA), peroxisomal (RXN-11026)
   a 2,3,4-saturated fatty acyl CoA: + oxygen: O2 => a trans-2-enoyl-CoA: + hydrogen peroxide: H2O2  (CCO-CYTOSOL)

6-gingerol analog biosynthesis (engineered)
1. RXN-12669
   octanoyl-CoA: C29H46N7O17P3S + oxygen: O2 => trans-oct-2-enoyl-CoA: C29H44N7O17P3S + hydrogen peroxide: H2O2  (CCO-CYTOSOL)
2. RXN-12668
   4-coumaroyl-CoA: C30H38N7O18P3S + 3-oxooctanoyl-CoA: C29H44N7O18P3S + H2O: H2O => p-coumaroylhexanoylmethane: C16H20O3 + 2 coenzyme A: C21H32N7O16P3S + CO2: CO2  (CCO-CYTOSOL)

phycoerythrobilin biosynthesis II
1. (3Z)-phycoerythrobilin:ferredoxin oxidoreductase (from biliverdin IXalpha) (RXN-9292)
   (3Z)-phycoerythrobilin: C33H38N4O6 + 2 an oxidized ferredoxin: <=> biliverdin-IX-alpha: C33H32N4O6 + 2 a reduced ferredoxin:  (CCO-CYTOSOL)

glutaryl-CoA degradation
1. glutaryl-CoA dehydrogenase (GLUTARYL-COA-DEHYDROG-RXN)
   glutaryl-CoA: C26H37N7O19P3S + an oxidized electron-transfer flavoprotein: => glutaconyl-CoA: C26H35N7O19P3S + a reduced electron-transfer flavoprotein:  (CCO-CYTOSOL)
2. Glutaconyl-1-CoA carboxy-lyase (GLUTACONYL-COA-DECARBOXYLASE-RXN)
   H+: H + glutaconyl-CoA: C26H35N7O19P3S => CO2: CO2 + crotonyl-CoA: C25H36N7O17P3S  (CCO-CYTOSOL)

UMP biosynthesis II
1. (S)-Dihydroorotate:oxygen oxidoreductase (RXN-9929)
   (S)-dihydroorotate: C5H5N2O4 + fumarate: C4H2O4 <=> orotate: C5H3N2O4 + succinate: C4H4O4  (CCO-CYTOSOL)